# Cardiolipin Biosynthesis CL(8:0/13:0/i-20:0/22:0) (SMP0671299)

Organism: Rattus norvegicus
Category: Metabolite Pathway / Metabolic
Propagated by homology from SMP0228807

## Description
Cardiolipin (CL) is an important component of the inner mitochondrial membrane where it constitutes about 20% of the total lipid composition. It is essential for the optimal function of numerous enzymes that are involved in mitochondrial energy metabolism (Wikipedia). Cardiolipin biosynthesis occurs mainly in the mitochondria, but there also exists an alternative synthesis route for CDP-diacylglycerol that takes place in the endoplasmic reticulum. This second route may supplement this pathway. All membrane-localized enzymes are coloured dark green in the image. First, dihydroxyacetone phosphate (or glycerone phosphate) from glycolysis is used by the cytosolic enzyme glycerol-3-phosphate dehydrogenase [NAD(+)] to synthesize sn-glycerol 3-phosphate. Second, the mitochondrial outer membrane enzyme glycerol-3-phosphate acyltransferase esterifies an acyl-group to the sn-1 position of sn-glycerol 3-phosphate to form 1-acyl-sn-glycerol 3-phosphate (lysophosphatidic acid or LPA). Third, the enzyme 1-acyl-sn-glycerol-3-phosphate acyltransferase converts LPA into phosphatidic acid (PA or 1,2-diacyl-sn-glycerol 3-phosphate) by esterifying an acyl-group to the sn-2 position of the glycerol backbone. PA is then transferred to the inner mitochondrial membrane to continue cardiolipin synthesis. Fourth, magnesium-dependent phosphatidate cytidylyltransferase catalyzes the conversion of PA into CDP-diacylglycerol. Fifth, CDP-diacylglycerol--glycerol-3-phosphate 3-phosphatidyltransferase synthesizes phosphatidylglycerophosphate (PGP). Sixth, phosphatidylglycerophosphatase and protein-tyrosine phosphatase dephosphorylates PGP to form phosphatidylglycerol (PG). Last, cardiolipin synthase catalyzes the synthesis of cardiolipin by transferring a phosphatidyl group from a second CDP-diacylglycerol to PG. It requires a divalent metal cation cofactor.

## References
PMID 15057822, PMID 22673903, PMID 15489334, PMID 15632090